One subsystem of AGORA2 Helicobacter pylori A45, a genome-scale metabolic model of Helicobacter pylori A45, version 2.01: 35 reactions and 26 genes.
Reactions are grouped by the subsystem they have in other AGORA2 strains.

1. R07384
   CMP + 2 H+ + Plasmenylethanolamine <=> 1-Alkenyl-2-acylglycerol + CDP-ethanolamine(1-)  (cytoplasm)
   Genes: C528_RS10625 or WP_001916660.1

2. Ethanolamine ammonia-lyase, EC 4.3.1.7
   Ethanolamine => Acetaldehyde + Ammonium  (cytoplasm)
   Genes: WP_001917434.1 or C528_RS15325

3. glucosamine-1-phosphate N-acetyltransferase, EC 2.3.1.157
   Acetyl-CoA + D-Glucosamine 1-phosphate => N-Acetyl-D-glucosamine 1-phosphate + CoA + H+  (cytoplasm)
   Genes: 1231719.3.173_5_4.peg

4. glutamine synthetase (uaaAgld), EC 6.3.1.2
   ATP + Ammonium + Undecaprenyl-diphospho-N-acetylmuramoyl-(N-acetylglucosamine)-L-alanyl-D-glutamyl-L-lysyl-D-alanyl-D-alanine => ADP + H+ + phosphate + Undecaprenyl-diphospho-N-acetylmuramoyl-(N-acetylglucosamine)-L-alanyl-D-glutaminyl-L-lysyl-D-alanyl-D-alanine  (cytoplasm)
   Genes: C528_RS10485

5. Hexadecanoyl(palmitoyl)-glycerol-3-phosphate O-acyltransferase
   Glycerol 3-phosphate + fa6coa,Iso-C16:0 CoA Isohexadecanoyl-CoA <=> 1-hexadecanoyl-sn-glycerol 3-phosphate + CoA  (cytoplasm)
   Genes: WP_001917124.1 or (C528_RS13365 and C528_RS11040)

6. phosphoglucosamine mutase, EC 5.4.2.10
   D-Glucosamine 1-phosphate <=> D-Glucosamine 6-phosphate  (cytoplasm)
   Genes: 1231719.3.1007_3.peg or 1231719.3.549_3.peg

7. Stearoyl-glycerol-3-phosphate O-acyltransferase
   Glycerol 3-phosphate + Stearoyl-CoA (n-C18:0CoA) => 1-octadecanoyl-sn-glycerol 3-phosphate + CoA  (cytoplasm)
   Genes: WP_001917124.1 or (C528_RS11040 and C528_RS13365)

8. Tetradecanoyl-CoA(myristoyl)-glycerol-3-phosphate O-acyltransferase
   Glycerol 3-phosphate + Tetradecanoyl-CoA (n-C14:0CoA) <=> 1-tetradecanoyl-sn-glycerol 3-phosphate + CoA  (cytoplasm)
   Genes: WP_001917124.1 or (C528_RS13365 and C528_RS11040)

9. DTDP-4-Dehydrorhamnose 3, 5-Epimerase, EC 5.1.3.13
   dTDP-4-dehydro-6-deoxy-alpha-D-glucose(2-) => dTDP-4-dehydro-6-deoxy-L-mannose(2-)  (cytoplasm)

10. myristoyl-lipoteichoic acid synthesis (n=24), linked, N-acetylglucosamine substituted, EC 2.7.8.-
   Myristoyllipoteichoic acid (n=24), linked, unsubstituted + 24 UDP-N-acetyl-alpha-D-glucosamine(2-) <=> 24 H+ + Myristoyllipoteichoic acid (n=24), linked, N-acetyl-D-glucosamine + 24 UDP  (cytoplasm)
   Genes: C528_RS12975

11. palmitoyl-lipoteichoic acid synthesis (n=24), linked, N-acetylglucosamine substituted, EC 2.7.8.-
   Palmitoyllipoteichoic acid (n=24), linked, unsubstituted + 24 UDP-N-acetyl-alpha-D-glucosamine(2-) <=> 24 H+ + Palmitoyllipoteichoic acid (n=24), linked, N-acetyl-D-glucosamine + 24 UDP  (cytoplasm)
   Genes: C528_RS12975

12. stearoyl-lipoteichoic acid synthesis (n=24), linked, N-acetylglucosamine substituted, EC 2.7.8.-
   Stearoyllipoteichoic acid (n=24), linked, unsubstituted + 24 UDP-N-acetyl-alpha-D-glucosamine(2-) <=> 24 H+ + Stearoyllipoteichoic acid (n=24), linked, N-acetyl-D-glucosamine + 24 UDP  (cytoplasm)
   Genes: C528_RS12975

13. anteisopentadecanoyl-lipoteichoic acid synthesis (n=24), linked, N-acetylglucosamine substituted, EC 2.7.8.-
   Anteisopentadecanoyllipoteichoic acid (n=24), linked, unsubstituted + 24 UDP-N-acetyl-alpha-D-glucosamine(2-) <=> Anteisopentadecanoyllipoteichoic acid (n=24), linked, N-acetyl-D-glucosamine + 24 H+ + 24 UDP  (cytoplasm)
   Genes: C528_RS12975

14. anteisoheptadecanoyl-lipoteichoic acid synthesis (n=24), linked, N-acetylglucosamine substituted, EC 2.7.8.-
   Anteisoheptadecanoyllipoteichoic acid (n=24), linked, unsubstituted + 24 UDP-N-acetyl-alpha-D-glucosamine(2-) <=> Anteisoheptadecanoyllipoteichoic acid (n=24), linked, N-acetyl-D-glucosamine + 24 H+ + 24 UDP  (cytoplasm)
   Genes: C528_RS12975

15. isotetradecanoyl-lipoteichoic acid synthesis (n=24), linked, N-acetylglucosamine substituted, EC 2.7.8.-
   Isotetradecanoyllipoteichoic acid (n=24), linked, unsubstituted + 24 UDP-N-acetyl-alpha-D-glucosamine(2-) <=> 24 H+ + Isotetradecanoyllipoteichoic acid (n=24), linked, N-acetyl-D-glucosamine + 24 UDP  (cytoplasm)
   Genes: C528_RS12975

16. isopentadecanoyl-lipoteichoic acid synthesis (n=24), linked, N-acetylglucosamine substituted, EC 2.7.8.-
   Isopentadecanoyllipoteichoic acid (n=24), linked, unsubstituted + 24 UDP-N-acetyl-alpha-D-glucosamine(2-) <=> 24 H+ + Isopentadecanoyllipoteichoic acid (n=24), linked, N-acetyl-D-glucosamine + 24 UDP  (cytoplasm)
   Genes: C528_RS12975

17. isohexadecanoyl-lipoteichoic acid synthesis (n=24), linked, N-acetylglucosamine substituted, EC 2.7.8.-
   Isohexadecanoyllipoteichoic acid (n=24), linked, unsubstituted + 24 UDP-N-acetyl-alpha-D-glucosamine(2-) <=> 24 H+ + Isohexadecanoyllipoteichoic acid (n=24), linked, N-acetyl-D-glucosamine + 24 UDP  (cytoplasm)
   Genes: C528_RS12975

18. isoheptadecanoyl-lipoteichoic acid synthesis (n=24), linked, N-acetylglucosamine substituted, EC 2.7.8.-
   Isoheptadecanoyllipoteichoic acid (n=24), linked, unsubstituted + 24 UDP-N-acetyl-alpha-D-glucosamine(2-) <=> 24 H+ + Isoheptadecanoyllipoteichoic acid (n=24), linked, N-acetyl-D-glucosamine + 24 UDP  (cytoplasm)
   Genes: C528_RS12975

19. UDP-N-acetylenolpyruvoylglucosamine reductase, EC 1.1.1.158
   H+ + NADPH + UDP-N-acetyl-3-O-(1-carboxyvinyl)-D-glucosamine => NADP+ + UDP-N-acetylmuramate  (cytoplasm)
   Genes: WP_001917604.1 or C528_RS16320

20. UDP-N-acetylmuramoyl-L-alanine synthetase, EC 6.3.2.8
   L-alanine + ATP + UDP-N-acetylmuramate => ADP + H+ + phosphate + UDP-N-acetylmuramoyl-L-alanine  (cytoplasm)
   Genes: C528_RS10115 or WP_001916855.1

21. UDP-N-acetylmuramoyl-L-alanyl-D-glutamate synthetase, EC 6.3.2.9
   ATP + D-Glutamate + UDP-N-acetylmuramoyl-L-alanine => ADP + H+ + phosphate + UDP-N-acetylmuramoyl-L-alanyl-D-glutamate  (cytoplasm)
   Genes: WP_001916659.1 or C528_RS10620

22. UDP-N-acetylmuramoyl-L-alanyl-D-glutamate:L-lysine ligase
   ATP + L-lysine + UDP-N-acetylmuramoyl-L-alanyl-D-glutamate <=> ADP + H+ + phosphate + UDP-N-acetylmuramoyl-L-alanyl-alpha-D-glutamyl-L-lysine  (cytoplasm)
   Genes: C528_RS09455 or WP_001916451.1

23. UDP-N-acetylmuramoyl-L-alanyl-D-glutamyl-meso-2,6-diaminopimelate synthetase, EC 6.3.2.13
   meso-2,6-Diaminoheptanedioate + ATP + UDP-N-acetylmuramoyl-L-alanyl-D-glutamate => ADP + H+ + phosphate + UDP-N-acetylmuramoyl-L-alanyl-D-gamma-glutamyl-meso-2,6-diaminopimelate  (cytoplasm)
   Genes: C528_RS13285

24. UDP-N-acetylmuramoyl-L-alanyl-D-glutamyl-meso-2,6-diaminopimeloyl-D-alanyl-D-alanine synthetase, EC 6.3.2.15
   D-Alanyl-D-alanine + ATP + UDP-N-acetylmuramoyl-L-alanyl-D-gamma-glutamyl-meso-2,6-diaminopimelate => ADP + H+ + phosphate + UDP-N-acetylmuramoyl-L-alanyl-D-glutamyl-meso-2,6-diaminopimeloyl-D-alanyl-D-alanine  (cytoplasm)

25. phospho-N-acetylmuramoyl-pentapeptide-transferase (meso-2,6-diaminopimelate), EC 2.7.8.13
   Undecaprenyl phosphate + UDP-N-acetylmuramoyl-L-alanyl-D-glutamyl-meso-2,6-diaminopimeloyl-D-alanyl-D-alanine => Undecaprenyl-diphospho-N-acetylmuramoyl-L-alanyl-D-glutamyl-meso-2,6-diaminopimeloyl-D-alanyl-D-alanine + UMP  (cytoplasm)
   Genes: WP_001916660.1 or C528_RS10625

26. UDP-N-acetylglucosamine-N-acetylmuramyl-(pentapeptide)pyrophosphoryl-undecaprenol N-acetylglucosamine transferase, EC 2.4.1.227
   UDP-N-acetyl-alpha-D-glucosamine(2-) + Undecaprenyl-diphospho-N-acetylmuramoyl-L-alanyl-D-glutamyl-meso-2,6-diaminopimeloyl-D-alanyl-D-alanine => H+ + Undecaprenyl-diphospho-N-acetylmuramoyl-(N-acetylglucosamine)-L-ala-D-glu-meso-2,6-diaminopimeloyl-D-ala-D-ala + UDP  (cytoplasm)
   Genes: C528_RS15200 or WP_001917413.1

27. glutamine synthetase (uaagmda), EC 6.3.1.2
   ATP + Ammonium + Undecaprenyl-diphospho-N-acetylmuramoyl-(N-acetylglucosamine)-L-ala-D-glu-meso-2,6-diaminopimeloyl-D-ala-D-ala => ADP + H+ + phosphate + Undecaprenyl-diphospho-N-acetylmuramoyl-(N-acetylglucosamine)-L-alanyl-D-glutaminyl-meso-2,6-diaminopimeloyl-D-alanyl-D-alanine  (cytoplasm)
   Genes: C528_RS10485

28. Peptidoglycan subunit synthesis
   Peptidoglycan polymer (n-1 subunits) + H+ + Undecaprenyl-diphospho-N-acetylmuramoyl-(N-acetylglucosamine)-L-ala-D-glu-meso-2,6-diaminopimeloyl-D-ala-D-ala => Peptidoglycan polymer (n subunits) + CO2 + Undecaprenyl diphosphate  (cytoplasm)
   Genes: C528_RS10240

29. undecaprenyl-diphosphatase, EC 3.6.1.27
   H2O + Undecaprenyl diphosphate => H+ + phosphate + Undecaprenyl phosphate  (cytoplasm)

30. UDP-N-acetylglucosamine:undecaprenylphosphate N-acetylglucosamine -1-phosphate transferase, EC 2.7.8.33
   UDP-N-acetyl-alpha-D-glucosamine(2-) + Undecaprenyl phosphate => UMP + Undecaprenyl diphospho N-acetyl-glucosamine  (cytoplasm)
   Genes: C528_RS12975

31. phospho-N-acetylmuramoyl-pentapeptide-transferase (gamma-glutamate), EC 2.7.8.13
   UDP-N-acetylmuramoyl-L-alanyl-gamma-D-glutamyl-L-lysyl-D-alanyl-D-alanine + Undecaprenyl phosphate => Undecaprenyl-diphospho-N-acetylmuramoyl-L-alanyl-gamma-D-glutamyl-L-lysyl-D-alanyl-D-alanine + UMP  (cytoplasm)
   Genes: WP_001916660.1 or C528_RS10625

32. UDP-N-acetylglucosamine-N-acetylmuramyl-(pentapeptide)pyrophosphoryl-undecaprenol N-acetylglucosamine transferase, EC 2.4.1.227
   Undecaprenyl-diphospho-N-acetylmuramoyl-L-alanyl-gamma-D-glutamyl-L-lysyl-D-alanyl-D-alanine + UDP-N-acetyl-alpha-D-glucosamine(2-) => H+ + Undecaprenyl-diphospho-N-acetylmuramoyl-(N-acetylglucosamine)-L-alanyl-gamma-D-glutamyl-L-lysyl-D-alanyl-D-alanine + UDP  (cytoplasm)
   Genes: WP_001917413.1 or C528_RS15200

33. glutamine synthetase (uaaGgla), EC 6.3.1.2
   ATP + Ammonium + Undecaprenyl-diphospho-N-acetylmuramoyl-(N-acetylglucosamine)-L-alanyl-gamma-D-glutamyl-L-lysyl-D-alanyl-D-alanine => ADP + H+ + phosphate + Undecaprenyl-diphospho-N-acetylmuramoyl-(N-acetylglucosamine)-L-alanyl-D-isoglutaminyl-L-lysyl-D-alanyl-D-alanine  (cytoplasm)
   Genes: C528_RS10485

34. Undecaprenyl diphosphate synthase, EC 2.5.1.31
   Farnesyl diphosphate + 8 Isopentenyl diphosphate => 8 Diphosphate + Undecaprenyl diphosphate  (cytoplasm)
   Genes: C528_RS14895

35. URFGTT, EC 2.1.1.-
   2-Octaprenyl-6-methoxy-1,4-benzoquinone + S-Adenosyl-L-methionine => 2-Octaprenyl-3-methyl-6-methoxy-1,4-benzoquinone + S-Adenosyl-L-homocysteine + H+  (cytoplasm)
   Genes: 1231719.3.901_13.peg

Genes: C528_RS12975, C528_RS09455, WP_001916451.1, C528_RS10625, WP_001916660.1, WP_001917434.1, C528_RS15325, 1231719.3.173_5_4.peg, C528_RS10485, WP_001917124.1, C528_RS13365, C528_RS11040, C528_RS10240, 1231719.3.1007_3.peg, 1231719.3.549_3.peg, C528_RS13285, WP_001917413.1, C528_RS15200, WP_001916659.1, C528_RS10620, C528_RS10115, WP_001916855.1, WP_001917604.1, C528_RS16320, C528_RS14895, 1231719.3.901_13.peg

Subsystem: Cell wall biosynthesis